# Galactose metabolism - Streptomyces noursei ATCC 11455
KEGG pathway snr00052
Organism: Streptomyces noursei ATCC 11455 (Prokaryotes > Bacteria > Actinomycetota > Streptomyces)
Derived from the reference map by orthology, which does not show that the pathway is active here.
Class: Metabolism > Carbohydrate metabolism

Galactose degradation, Leloir pathway, galactose => alpha-D-glucose-1P (module M00632, complete in this genome)
1) D-Galactose <=> alpha-D-Galactose (R10619, EC 5.1.3.3). Catalysed by aldose 1-epimerase: SNOUR_22100.
2) alpha-D-Galactose => alpha-D-Galactose 1-phosphate. ATP + alpha-D-Galactose <=> ADP + alpha-D-Galactose 1-phosphate (R01092, EC 2.7.1.6). Catalysed by galactokinase: galK (SNOUR_24690).
3) alpha-D-Galactose 1-phosphate + UDP-glucose <=> UDP-alpha-D-galactose + D-Glucose 1-phosphate. UDP-glucose + alpha-D-Galactose 1-phosphate <=> D-Glucose 1-phosphate + UDP-alpha-D-galactose (R00955, EC 2.7.7.12). Catalysed by UDPglucose--hexose-1-phosphate uridylyltransferase: galT (SNOUR_24680).
4) UDP-alpha-D-galactose <=> UDP-glucose. UDP-glucose <=> UDP-alpha-D-galactose (R00291, EC 5.1.3.2). Catalysed by UDP-glucose 4-epimerase: SNOUR_10165, SNOUR_22495, galE (SNOUR_24685), exoB (SNOUR_25590).

Further reactions
- D-Galactonate => 2-Dehydro-3-deoxy-D-galactonate. D-Galactonate <=> 2-Dehydro-3-deoxy-D-galactonate + H2O (R03033, EC 4.2.1.6). Catalysed by galactonate dehydratase: dgoD (SNOUR_28420).
- D-Tagatose 6-phosphate <=> D-Tagatose 1,6-bisphosphate. D-Tagatose 6-phosphate + ATP <=> D-Tagatose 1,6-bisphosphate + ADP (R03236, EC 2.7.1.11). Catalysed by 6-phosphofructokinase 2: SNOUR_02555; ATP-dependent phosphofructokinase / diphosphate-dependent phosphofructokinase: pfkA3 (SNOUR_05765), pfkA2 (SNOUR_14515), pfkA1 (SNOUR_29760).
- D-Tagatose 6-phosphate <=> D-Tagatose 1,6-bisphosphate. CTP + D-Tagatose 6-phosphate <=> CDP + D-Tagatose 1,6-bisphosphate (R03237, EC 2.7.1.11). Catalysed by 6-phosphofructokinase 2: SNOUR_02555.
- D-Tagatose 6-phosphate <=> D-Tagatose 1,6-bisphosphate. UTP + D-Tagatose 6-phosphate <=> UDP + D-Tagatose 1,6-bisphosphate (R03238, EC 2.7.1.11). Catalysed by 6-phosphofructokinase 2: SNOUR_02555.
- D-Tagatose 6-phosphate <=> D-Tagatose 1,6-bisphosphate. ITP + D-Tagatose 6-phosphate <=> IDP + D-Tagatose 1,6-bisphosphate (R03239, EC 2.7.1.11). Catalysed by 6-phosphofructokinase 2: SNOUR_02555.
- D-Galactose => D-Galactonate. D-Galactose + Oxygen + H2O <=> D-Galactonate + Hydrogen peroxide (R01098, EC 1.1.3.9). Catalysed by galactose oxidase: SNOUR_01405.
- alpha-D-Glucose <=> alpha-D-Glucose 6-phosphate. ATP + alpha-D-Glucose <=> ADP + alpha-D-Glucose 6-phosphate (R01786, EC 2.7.1.2). Catalysed by glucokinase: SNOUR_11000, SNOUR_18075, glkA (SNOUR_29725), SNOUR_33410.
- Galactan => D-Galactose. Galactan + H2O <=> D-Galactose + Galactan (R01105, EC 3.2.1.23). Catalysed by beta-galactosidase: SNOUR_24700, SNOUR_30300.
- alpha-D-Galactosyl-(1->3)-1D-myo-inositol <=> D-Galactose + myo-Inositol. alpha-D-Galactosyl-(1->3)-1D-myo-inositol + H2O <=> myo-Inositol + D-Galactose (R01194, EC 3.2.1.22). Catalysed by alpha-galactosidase: SNOUR_34065.
- Raffinose => Sucrose. Raffinose + H2O <=> D-Galactose + Sucrose (R01103, EC 3.2.1.22). Catalysed by alpha-galactosidase: SNOUR_34065.
- Sucrose => D-Glucose + D-Fructose. Sucrose + H2O <=> D-Fructose + D-Glucose (R00801, EC 3.2.1.20). Catalysed by alpha-glucosidase: SNOUR_10670, SNOUR_29275, SNOUR_29295, SNOUR_34335.
- Melibiose => D-Galactose + D-Glucose. Melibiose + H2O <=> D-Galactose + D-Glucose (R01101, EC 3.2.1.22). Catalysed by alpha-galactosidase: SNOUR_34065.
- Stachyose => D-Galactose + Raffinose. Stachyose + H2O <=> Raffinose + D-Galactose (R03634, EC 3.2.1.22). Catalysed by alpha-galactosidase: SNOUR_34065.
- D-Gal alpha 1->6D-Gal alpha 1->6D-Glucose => Melibiose + D-Galactose. D-Gal alpha 1->6D-Gal alpha 1->6D-Glucose + H2O <=> D-Galactose + Melibiose (R05549, EC 3.2.1.22). Catalysed by alpha-galactosidase: SNOUR_34065.
- D-Glucose 1-phosphate <=> UDP-glucose. UTP + D-Glucose 1-phosphate <=> Diphosphate + UDP-glucose (R00289, EC 2.7.7.9). Catalysed by UTP--glucose-1-phosphate uridylyltransferase: yngB (SNOUR_24415).
- 3-beta-D-Galactosyl-sn-glycerol <=> Glycerol + D-Galactose. 3-beta-D-Galactosyl-sn-glycerol + H2O <=> D-Galactose + Glycerol (R01104, EC 3.2.1.22). Catalysed by alpha-galactosidase: SNOUR_34065.
- Epimelibiose <=> D-Mannose + D-Galactose. Epimelibiose + H2O <=> D-Mannose + D-Galactose (R01329, EC 3.2.1.22). Catalysed by alpha-galactosidase: SNOUR_34065.
- Melibiitol <=> D-Sorbitol + D-Galactose. Melibiitol + H2O <=> D-Sorbitol + D-Galactose (R02926, EC 3.2.1.22). Catalysed by alpha-galactosidase: SNOUR_34065.

Modules complete in this genome
- Galactose degradation, Leloir pathway, galactose => alpha-D-glucose-1P (M00632)
- UDP-Gal biosynthesis, Gal => UDP-Gal (M00554)
